(lab-lplawcfs1)-(Lactobacillus_plantarum_WCFS1).seqplus (SystemsBioinformatics/metadraft): Reactions with no subsystem (part 2 of 2)
Organism: Lactiplantibacillus plantarum WCFS1
272 reactions and 444 genes.

108. Octadecanoyl acyl carrier proteinmalonyl CoA C acyltransferase
   H + Nicotinamide adenine dinucleotide reduced + trans Octadec 2 enoyl acyl carrier protein → Octadecanoyl acyl carrier protein + NAD+  (cytosol)
   Genes: lp_1681PROTEIN_ASSOCIATION: FabISUBSYSTEM: S_PROTEIN_CLASS: 1.3.1.10

109. 2 methylpropanoic acid exchange
   2 methylpropanoic acid (2mpa_e) → 2 methylpropanoic acid (2mpa_b)  (extra_organism)
   Genes: PROTEIN_ASSOCIATION: SUBSYSTEM: S_PROTEIN_CLASS:

110. Guanine exchange
   Guanine (gua_e) ⇌ Guanine (gua_b)  (extra_organism)
   Genes: PROTEIN_ASSOCIATION: SUBSYSTEM: S_PROTEIN_CLASS:

111. 3 methylbutanol exchange
   3 methylbutanol (3mbol_e) → 3 methylbutanol (3mbol_b)  (extra_organism)
   Genes: PROTEIN_ASSOCIATION: SUBSYSTEM: S_PROTEIN_CLASS:

112. D Gluconate exchange
   D Gluconate (glcn_D_e) → D Gluconate (glcn_D_b)  (extra_organism)
   Genes: PROTEIN_ASSOCIATION: SUBSYSTEM: S_PROTEIN_CLASS:

113. Phenol exchange
   Phenol (phenol_e) → Phenol (phenol_b)  (extra_organism)
   Genes: PROTEIN_ASSOCIATION: SUBSYSTEM: S_PROTEIN_CLASS:

114. L Lysine exchange
   L Lysine (lys_L_b) → L Lysine (lys_L_e)  (extra_organism)
   Genes: PROTEIN_ASSOCIATION: SUBSYSTEM: S_PROTEIN_CLASS:

115. H2O exchange
   H2O (h2o_e) ⇌ H2O (h2o_b)  (extra_organism)
   Genes: PROTEIN_ASSOCIATION: SUBSYSTEM: S_PROTEIN_CLASS:

116. Sulfate exchange
   Sulfate (so4_e) → Sulfate (so4_b)  (extra_organism)
   Genes: PROTEIN_ASSOCIATION: SUBSYSTEM: S_PROTEIN_CLASS:

117. tyrosine phenol lyase
   H2O + L Tyrosine → Pyruvate + Phenol + Ammonium  (cytosol)
   Genes: PROTEIN_ASSOCIATION: SUBSYSTEM: S_Amino_Acid_MetabolismPROTEIN_CLASS: 4.1.99.2

118. mevalonate kinase
   R Mevalonate + ATP → ADP + H + R 5 Phosphomevalonate  (cytosol)
   Genes: lp_1735PROTEIN_ASSOCIATION: MvaK1SUBSYSTEM: S_Sterol_BiosynthesisPROTEIN_CLASS: 2.7.1.36

119. D Mannitol exchange
   D Mannitol (mnl_e) ⇌ D Mannitol (mnl_b)  (extra_organism)
   Genes: PROTEIN_ASSOCIATION: SUBSYSTEM: S_PROTEIN_CLASS: Closed in the default model.

120. N Acetyl D galactosamine exchange
   N Acetyl D galactosamine (acgala_e) → N Acetyl D galactosamine (acgala_b)  (extra_organism)
   Genes: PROTEIN_ASSOCIATION: SUBSYSTEM: S_PROTEIN_CLASS:

121. purine nucleosidase xanthosine
   H2O + Xanthosine → Xanthine + D Ribose  (cytosol)
   Genes: (lp_2591 or lp_2825 or lp_0363)PROTEIN_ASSOCIATION: P_3.2.2.1SUBSYSTEM: S_PROTEIN_CLASS: 3.2.2.1

122. purine nucleosidase adenosine
   H2O + Adenosine → Adenine + D Ribose  (cytosol)
   Genes: (lp_2591 or lp_2825 or lp_0363)PROTEIN_ASSOCIATION: P_3.2.2.1SUBSYSTEM: S_PROTEIN_CLASS: 3.2.2.1

123. purine nucleosidase guanosine
   H2O + Guanosine → Guanine + D Ribose  (cytosol)
   Genes: (lp_2591 or lp_2825 or lp_0363)PROTEIN_ASSOCIATION: P_3.2.2.1SUBSYSTEM: S_PROTEIN_CLASS: 3.2.2.1

124. purine nucleosidase inosine
   H2O + Inosine → D Ribose + Hypoxanthine  (cytosol)
   Genes: (lp_2591 or lp_2825 or lp_0363)PROTEIN_ASSOCIATION: P_3.2.2.1SUBSYSTEM: S_PROTEIN_CLASS: 3.2.2.1

125. D Sorbitol exchange
   D Sorbitol (sbt_D_e) ⇌ D Sorbitol (sbt_D_b)  (extra_organism)
   Genes: PROTEIN_ASSOCIATION: SUBSYSTEM: S_PROTEIN_CLASS: Closed in the default model.

126. L Methionine exchange
   L Methionine (met_L_e) → L Methionine (met_L_b)  (extra_organism)
   Genes: PROTEIN_ASSOCIATION: SUBSYSTEM: S_PROTEIN_CLASS:

127. precursor Z synthase
   GTP → Diphosphate + Precursor Z in molybdenum cofactor biosynthesis  (cytosol)
   Genes: (lp_1480 and lp_1492 and lp_1495)PROTEIN_ASSOCIATION: MoaABCSUBSYSTEM: S_PROTEIN_CLASS:

128. pyrimidine nucleosidase uridine
   H2O + Uridine → D Ribose + Uracil  (cytosol)
   Genes: lp_3615PROTEIN_ASSOCIATION: Lp_3615SUBSYSTEM: S_PROTEIN_CLASS: 3.2.2.8

129. Phenylethyl alcohol exchange
   Phenylethyl alcohol (pea_e) → Phenylethyl alcohol (pea_b)  (extra_organism)
   Genes: PROTEIN_ASSOCIATION: SUBSYSTEM: S_PROTEIN_CLASS:

130. thiamine phosphate kinase
   Thiamin monophosphate + ATP ⇌ ADP + Thiamine diphosphate  (cytosol)
   Genes: PROTEIN_ASSOCIATION: SUBSYSTEM: S_PROTEIN_CLASS: 2.7.4.16

131. 4 5 dihydroxy 2 3 pentanedione cyclization spontaneous
   4 5 dihydroxy 2 3 pentanedione → H2O + 4 hydroxy 5 methyl 3 2H furanone  (cytosol)
   Genes: PROTEIN_ASSOCIATION: SUBSYSTEM: PROTEIN_CLASS:

132. Hypoxanthine exchange
   Hypoxanthine (hxan_e) → Hypoxanthine (hxan_b)  (extra_organism)
   Genes: PROTEIN_ASSOCIATION: SUBSYSTEM: S_PROTEIN_CLASS:

133. Thymidine exchange
   Thymidine (thymd_e) ⇌ Thymidine (thymd_b)  (extra_organism)
   Genes: PROTEIN_ASSOCIATION: SUBSYSTEM: S_PROTEIN_CLASS:

134. Histamine exchange
   Histamine (hista_e) → Histamine (hista_b)  (extra_organism)
   Genes: PROTEIN_ASSOCIATION: SUBSYSTEM: S_PROTEIN_CLASS:

135. 3 methylbutanoic acid exchange
   3 methylbutanoic acid (3mba_e) → 3 methylbutanoic acid (3mba_b)  (extra_organism)
   Genes: PROTEIN_ASSOCIATION: SUBSYSTEM: S_PROTEIN_CLASS:

136. imidazole lactate exchange
   imidazole lactate (imlac_e) → imidazole lactate (imlac_b)  (extra_organism)
   Genes: PROTEIN_ASSOCIATION: SUBSYSTEM: S_PROTEIN_CLASS:

137. Choline exchange
   Choline (chol_e) → Choline (chol_b)  (extra_organism)
   Genes: PROTEIN_ASSOCIATION: SUBSYSTEM: S_PROTEIN_CLASS:

138. Ethanol exchange
   Ethanol (etoh_e) → Ethanol (etoh_b)  (extra_organism)
   Genes: PROTEIN_ASSOCIATION: SUBSYSTEM: S_PROTEIN_CLASS:

139. glutathione peroxidase
   2 Reduced glutathione + Hydrogen peroxide → 2 H2O + Oxidized glutathione  (cytosol)
   Genes: lp_0220PROTEIN_ASSOCIATION: GpoSUBSYSTEM: S_PROTEIN_CLASS: 1.11.1.9

140. L ribulokinase L ribulose
   ATP + L Ribulose → ADP + L Ribulose 5 phosphate + H  (cytosol)
   Genes: lp_3556PROTEIN_ASSOCIATION: AraBSUBSYSTEM: S_PROTEIN_CLASS: 2.7.1.16

141. Acetyl CoAL homoserine O acetyltransferase
   Acetyl CoA + L Homoserine ⇌ O Acetyl L homoserine + CoA  (cytosol)
   Genes: lp_2537PROTEIN_ASSOCIATION: MetASUBSYSTEM: S_PROTEIN_CLASS: 2.3.1.31

142. O acetylhomoserine lysase L cysteine
   O Acetyl L homoserine + L Cysteine → Acetate + H + L Cystathionine  (cytosol)
   Genes: lp_2634PROTEIN_ASSOCIATION: MetBSUBSYSTEM: S_PROTEIN_CLASS: 4.2.99.9

143. Formate exchange
   Formate (for_e) → Formate (for_b)  (extra_organism)
   Genes: PROTEIN_ASSOCIATION: SUBSYSTEM: S_PROTEIN_CLASS:

144. Putrescine exchange
   Putrescine (ptrc_e) → Putrescine (ptrc_b)  (extra_organism)
   Genes: PROTEIN_ASSOCIATION: SUBSYSTEM: S_PROTEIN_CLASS:

145. L Arginine exchange
   L Arginine (arg_L_e) → L Arginine (arg_L_b)  (extra_organism)
   Genes: PROTEIN_ASSOCIATION: SUBSYSTEM: S_PROTEIN_CLASS:

146. 2 methylbutanol exchange
   2 methylbutanol (2mbol_e) → 2 methylbutanol (2mbol_b)  (extra_organism)
   Genes: PROTEIN_ASSOCIATION: SUBSYSTEM: S_PROTEIN_CLASS:

147. Maltose exchange
   Maltose (malt_e) ⇌ Maltose (malt_b)  (extra_organism)
   Genes: PROTEIN_ASSOCIATION: SUBSYSTEM: S_PROTEIN_CLASS: Closed in the default model.

148. Acetate exchange
   Acetate (ac_e) → Acetate (ac_b)  (extra_organism)
   Genes: PROTEIN_ASSOCIATION: SUBSYSTEM: S_PROTEIN_CLASS:

149. 4 carboxymuconolactone decarboxylase, EC 4.1.1.44
   2 Carboxy 2 5 dihydro 5 oxofuran 2 acetate → 5 Oxo 4 5 dihydrofuran 2 acetate + H + CO2  (cytosol)
   Genes: lp_2852PROTEIN_ASSOCIATION: P_4.1.1.44SUBSYSTEM: S_PROTEIN_CLASS: 4.1.1.44

150. transaldolase
   Sedoheptulose 7 phosphate + Glyceraldehyde 3 phosphate ⇌ D Erythrose 4 phosphate + D Fructose 6 phosphate  (cytosol)
   Genes: lp_3539PROTEIN_ASSOCIATION: Tal2SUBSYSTEM: S_Central_MetabolismPROTEIN_CLASS: 2.2.1.2

151. 3 deoxy D arabino heptulosonate 7 phosphate synthetase
   D Erythrose 4 phosphate + H2O + Phosphoenolpyruvate → 2 Dehydro 3 deoxy D arabino heptonate 7 phosphate + Phosphate  (cytosol)
   Genes: lp_1085PROTEIN_ASSOCIATION: AroA1SUBSYSTEM: S_Amino_Acid_MetabolismPROTEIN_CLASS: 4.1.2.15

152. maltose phosphorylase
   Phosphate + Maltose ⇌ beta D Glucose 1 phosphate + D Glucose  (cytosol)
   Genes: (lp_0181 or lp_0028 or lp_1730 or lp_3530)PROTEIN_ASSOCIATION: (Map2) or (Map1) or (Map3) or (Map4)SUBSYSTEM: S_PROTEIN_CLASS: 2.4.1.8

153. R Pantothenate exchange
   R Pantothenate (pnto_R_e) ⇌ R Pantothenate (pnto_R_b)  (extra_organism)
   Genes: PROTEIN_ASSOCIATION: SUBSYSTEM: S_PROTEIN_CLASS:

154. malic enzyme NAD
   L Malate + NAD+ → Pyruvate + Nicotinamide adenine dinucleotide reduced + CO2  (cytosol)
   Genes: lp_1105PROTEIN_ASSOCIATION: MaeSUBSYSTEM: S_PROTEIN_CLASS: 1.1.1.38

155. malolactic enzyme
   L Malate + H → CO2 + L Lactate  (cytosol)
   Genes: lp_1118PROTEIN_ASSOCIATION: MleSSUBSYSTEM: S_PROTEIN_CLASS:

156. sulfate adenylyltransferase
   H + ATP + Sulfate → Diphosphate + Adenosine 5 phosphosulfate  (cytosol)
   Genes: lp_1378PROTEIN_ASSOCIATION: CysDSUBSYSTEM: S_PROTEIN_CLASS: 2.7.7.4

157. alpha glucoside glucohydrolase
   H2O + Sucrose → D Fructose + D Glucose  (cytosol)
   Genes: lp_3220PROTEIN_ASSOCIATION: Agl4SUBSYSTEM: S_PROTEIN_CLASS: 3.2.1.48

158. fructokinase
   D Fructose + ATP → ADP + H + D Fructose 6 phosphate  (cytosol)
   Genes: (lp_0184 or lp_3637)PROTEIN_ASSOCIATION: (SacK1) or (SacK2)SUBSYSTEM: S_PROTEIN_CLASS: 2.7.1.4

159. undecaprenol kinase
   Undecaprenol + ATP → ADP + H + Undecaprenyl phosphate  (cytosol)
   Genes: lp_3407PROTEIN_ASSOCIATION: BacASUBSYSTEM: S_PROTEIN_CLASS: 2.7.1.66

160. Indolelactate exchange
   Indolelactate (indlac_e) → Indolelactate (indlac_b)  (extra_organism)
   Genes: PROTEIN_ASSOCIATION: SUBSYSTEM: S_PROTEIN_CLASS:

161. thymidine kinase GTPThymidine
   Thymidine + GTP → H + dTMP + GDP  (cytosol)
   Genes: lp_2379PROTEIN_ASSOCIATION: TdkSUBSYSTEM: S_PROTEIN_CLASS: 2.7.1.21

162. Glycolate exchange
   Glycolate (glyclt_e) → Glycolate (glyclt_b)  (extra_organism)
   Genes: PROTEIN_ASSOCIATION: SUBSYSTEM: S_PROTEIN_CLASS:

163. D lactate exchange
   D Lactate (lac_D_e) → D Lactate (lac_D_b)  (extra_organism)
   Genes: PROTEIN_ASSOCIATION: SUBSYSTEM: S_PROTEIN_CLASS:

164. 2 methylpropanal dehydrogenase acid forming
   2 methylpropanal + H2O + NAD+ ⇌ 2 methylpropanoic acid + 2 H + Nicotinamide adenine dinucleotide reduced  (cytosol)
   Genes: PROTEIN_ASSOCIATION: SUBSYSTEM: S_Amino_Acid_MetabolismPROTEIN_CLASS:

165. Methional exchange
   Methional (methal_e) → Methional (methal_b)  (extra_organism)
   Genes: PROTEIN_ASSOCIATION: SUBSYSTEM: S_PROTEIN_CLASS:

166. acetyl diaminopimelate deacetylase
   H2O + H + N6 Acetyl LL 2 6 diaminoheptanedioate → Acetate + LL 2 6 Diaminoheptanedioate  (cytosol)
   Genes: lp_2263PROTEIN_ASSOCIATION: Lp_2263SUBSYSTEM: S_PROTEIN_CLASS: 3.5.1.47

167. Glycine betaine exchange
   Glycine betaine (glyb_e) → Glycine betaine (glyb_b)  (extra_organism)
   Genes: PROTEIN_ASSOCIATION: SUBSYSTEM: S_PROTEIN_CLASS:

168. L Glutamate exchange
   L Glutamate (glu_L_b) → L Glutamate (glu_L_e)  (extra_organism)
   Genes: PROTEIN_ASSOCIATION: SUBSYSTEM: S_PROTEIN_CLASS:

169. O2 exchange
   O2 (o2_e) ⇌ O2 (o2_b)  (extra_organism)
   Genes: PROTEIN_ASSOCIATION: SUBSYSTEM: S_PROTEIN_CLASS: Closed in the default model.

170. 2 methylpropanol exchange
   2 methylpropanol (2mpol_e) → 2 methylpropanol (2mpol_b)  (extra_organism)
   Genes: PROTEIN_ASSOCIATION: SUBSYSTEM: S_PROTEIN_CLASS:

171. Acetaldehyde exchange
   Acetaldehyde (acald_e) → Acetaldehyde (acald_b)  (extra_organism)
   Genes: PROTEIN_ASSOCIATION: SUBSYSTEM: S_PROTEIN_CLASS:

172. sorbitol 6 phosphatase
   H2O + D Sorbitol 6 phosphate → D Sorbitol + Phosphate  (cytosol)
   Genes: PROTEIN_ASSOCIATION: SUBSYSTEM: S_PROTEIN_CLASS:

173. D sorbitol dehydrogenase
   D Sorbitol + NAD+ → D Fructose + H + Nicotinamide adenine dinucleotide reduced  (cytosol)
   Genes: lp_3545PROTEIN_ASSOCIATION: GutBSUBSYSTEM: S_PROTEIN_CLASS: 1.1.1.14

174. L Asparagine exchange
   L Asparagine (asn_L_e) ⇌ L Asparagine (asn_L_b)  (extra_organism)
   Genes: PROTEIN_ASSOCIATION: SUBSYSTEM: S_PROTEIN_CLASS: Closed in the default model.

175. Phenyl lactate exchange
   Phenyl lactate (phlac_e) → Phenyl lactate (phlac_b)  (extra_organism)
   Genes: PROTEIN_ASSOCIATION: SUBSYSTEM: S_PROTEIN_CLASS:

176. beta galactosidase
   H2O + Lactose → D Galactose + D Glucose  (cytosol)
   Genes: lp_3469PROTEIN_ASSOCIATION: LacASUBSYSTEM: S_PROTEIN_CLASS: 3.2.1.23

177. aldose 1 epimerase
   D Galactose ⇌ alpha D galactose  (cytosol)
   Genes: (lp_1731 or lp_3487 or lp_0826)PROTEIN_ASSOCIATION: (GalM2) or (GalM3) or (GalM1)SUBSYSTEM: S_PROTEIN_CLASS: 5.1.3.3

178. galactokinase
   alpha D galactose + ATP → alpha D Galactose 1 phosphate + H + ADP  (cytosol)
   Genes: lp_3482PROTEIN_ASSOCIATION: GalKSUBSYSTEM: S_PROTEIN_CLASS: 2.7.1.6

179. 3 dehydroquinate dehydratase
   3 Dehydroquinate ⇌ H2O + 3 Dehydroshikimate  (cytosol)
   Genes: (lp_2798 or lp_3493)PROTEIN_ASSOCIATION: (AroC1) or (AroC2)SUBSYSTEM: S_Tyrosine__Tryptophan__and_Phenylalanine_MetabolismPROTEIN_CLASS: 4.2.1.10

180. shikimate dehdrogenase
   Nicotinamide adenine dinucleotide phosphate reduced + H + 3 Dehydroshikimate ⇌ NADP+ + Shikimate  (cytosol)
   Genes: (lp_1084 or lp_3498 or lp_3499 or lp_3494)PROTEIN_ASSOCIATION: (AroD1) or (AroD3) or (AroD4) or (AroD2)SUBSYSTEM: S_Tyrosine__Tryptophan__and_Phenylalanine_MetabolismPROTEIN_CLASS: 1.1.1.25

181. L Malate exchange
   L Malate (mal_L_e) ⇌ L Malate (mal_L_b)  (extra_organism)
   Genes: PROTEIN_ASSOCIATION: SUBSYSTEM: S_PROTEIN_CLASS: Closed in the default model.

182. Adenine exchange
   Adenine (ade_e) ⇌ Adenine (ade_b)  (extra_organism)
   Genes: PROTEIN_ASSOCIATION: SUBSYSTEM: S_PROTEIN_CLASS:

183. Succinate exchange
   Succinate (succ_e) → Succinate (succ_b)  (extra_organism)
   Genes: PROTEIN_ASSOCIATION: SUBSYSTEM: S_PROTEIN_CLASS:

184. R Acetoin exchange
   R Acetoin (actn_R_e) → R Acetoin (actn_R_b)  (extra_organism)
   Genes: PROTEIN_ASSOCIATION: SUBSYSTEM: S_PROTEIN_CLASS:

185. Nitrite exchange
   Nitrite (no2_e) ⇌ Nitrite (no2_b)  (extra_organism)
   Genes: PROTEIN_ASSOCIATION: SUBSYSTEM: S_PROTEIN_CLASS: Closed in the default model.

186. Phosphate exchange
   Phosphate (pi_e) ⇌ Phosphate (pi_b)  (extra_organism)
   Genes: PROTEIN_ASSOCIATION: SUBSYSTEM: S_PROTEIN_CLASS:

187. 3 methylbutanol dehydrogenase
   3 methylbutanal + H + Nicotinamide adenine dinucleotide reduced ⇌ 3 methylbutanol + NAD+  (cytosol)
   Genes: PROTEIN_ASSOCIATION: SUBSYSTEM: S_Amino_Acid_MetabolismPROTEIN_CLASS:

188. Dihydroxyacetone exchange
   Dihydroxyacetone (dha_e) → Dihydroxyacetone (dha_b)  (extra_organism)
   Genes: PROTEIN_ASSOCIATION: SUBSYSTEM: S_PROTEIN_CLASS:

189. 2 methyl butanoic acid exchange
   2 methyl butanoic acid (2mba_e) → 2 methyl butanoic acid (2mba_b)  (extra_organism)
   Genes: PROTEIN_ASSOCIATION: SUBSYSTEM: S_PROTEIN_CLASS:

190. 3 methylbutanal exchange
   3 methylbutanal (3mbal_e) → 3 methylbutanal (3mbal_b)  (extra_organism)
   Genes: PROTEIN_ASSOCIATION: SUBSYSTEM: S_PROTEIN_CLASS:

191. Lactose exchange
   Lactose (lcts_e) ⇌ Lactose (lcts_b)  (extra_organism)
   Genes: PROTEIN_ASSOCIATION: SUBSYSTEM: S_PROTEIN_CLASS: Closed in the default model.

192. Phenylacetaldehyde exchange
   Phenylacetaldehyde (pacald_e) → Phenylacetaldehyde (pacald_b)  (extra_organism)
   Genes: PROTEIN_ASSOCIATION: SUBSYSTEM: S_PROTEIN_CLASS:

193. Deoxycytidine exchange
   Deoxycytidine (dcyt_e) → Deoxycytidine (dcyt_b)  (extra_organism)
   Genes: PROTEIN_ASSOCIATION: SUBSYSTEM: S_PROTEIN_CLASS:

194. Inosine exchange
   Inosine (ins_e) ⇌ Inosine (ins_b)  (extra_organism)
   Genes: PROTEIN_ASSOCIATION: SUBSYSTEM: S_PROTEIN_CLASS:

195. adenylosuccinate lyase
   S 2 5 Amino 1 5 phospho D ribosyl imidazole 4 carboxamidosuccinate → Fumarate + 5 Amino 1 5 Phospho D ribosyl imidazole 4 carboxamide  (cytosol)
   Genes: lp_3269PROTEIN_ASSOCIATION: PurBSUBSYSTEM: S_PROTEIN_CLASS: 4.3.2.2

196. fumarate reductase NADH
   Fumarate + H + Nicotinamide adenine dinucleotide reduced ⇌ NAD+ + Succinate  (cytosol)
   Genes: PROTEIN_ASSOCIATION: SUBSYSTEM: S_PROTEIN_CLASS:

197. succinate dehydrogenase menaquinone 7
   Menaquinone 7 + Succinate ⇌ Menaquinol 7 + Fumarate  (cytosol)
   Genes: (lp_0952 or lp_0055 or lp_1425 or lp_3491)PROTEIN_ASSOCIATION: (Lp_0952) or (Lp_0055) or (Lp_1425) or (Lp_3491)SUBSYSTEM: S_PROTEIN_CLASS: 1.3.5.1

198. adenylosuccinate lyase
   N6 1 2 Dicarboxyethyl AMP → Fumarate + AMP  (cytosol)
   Genes: lp_3269PROTEIN_ASSOCIATION: PurBSUBSYSTEM: S_PROTEIN_CLASS: 4.3.2.2

199. D Glucose exchange
   D Glucose (glc_D_b) → D Glucose (glc_D_e)  (extra_organism)
   Genes: PROTEIN_ASSOCIATION: SUBSYSTEM: S_PROTEIN_CLASS:

200. L Arabinose exchange
   L Arabinose (arab_L_e) → L Arabinose (arab_L_b)  (extra_organism)
   Genes: PROTEIN_ASSOCIATION: SUBSYSTEM: S_PROTEIN_CLASS:

201. Xanthine exchange
   Xanthine (xan_e) ⇌ Xanthine (xan_b)  (extra_organism)
   Genes: PROTEIN_ASSOCIATION: SUBSYSTEM: S_PROTEIN_CLASS:

202. L 2 hydroxyisocaproate exchange
   L 2 hydroxyisocaproate (2hxic_L_e) → L 2 hydroxyisocaproate (2hxic_L_b)  (extra_organism)
   Genes: PROTEIN_ASSOCIATION: SUBSYSTEM: S_PROTEIN_CLASS:

203. L Threonine exchange
   L Threonine (thr_L_b) → L Threonine (thr_L_e)  (extra_organism)
   Genes: PROTEIN_ASSOCIATION: SUBSYSTEM: S_PROTEIN_CLASS:

204. Nicotinate exchange
   Nicotinate (nac_e) ⇌ Nicotinate (nac_b)  (extra_organism)
   Genes: PROTEIN_ASSOCIATION: SUBSYSTEM: S_PROTEIN_CLASS:

205. D Ribose exchange
   D Ribose (rib_D_e) → D Ribose (rib_D_b)  (extra_organism)
   Genes: PROTEIN_ASSOCIATION: SUBSYSTEM: S_PROTEIN_CLASS:

206. Deoxyribose exchange
   Deoxyribose (drib_e) → Deoxyribose (drib_b)  (extra_organism)
   Genes: PROTEIN_ASSOCIATION: SUBSYSTEM: S_PROTEIN_CLASS:

207. Mn2 exchange
   Mn2 (mn2_e) ⇌ Mn2 (mn2_b)  (extra_organism)
   Genes: PROTEIN_ASSOCIATION: SUBSYSTEM: S_PROTEIN_CLASS:

208. L Phenylalanine exchange
   L Phenylalanine (phe_L_b) → L Phenylalanine (phe_L_e)  (extra_organism)
   Genes: PROTEIN_ASSOCIATION: SUBSYSTEM: S_PROTEIN_CLASS:

209. Uracil exchange
   Uracil (ura_e) ⇌ Uracil (ura_b)  (extra_organism)
   Genes: PROTEIN_ASSOCIATION: SUBSYSTEM: S_PROTEIN_CLASS:

210. apolipoprotein N acyl transferase
   Acetyl CoA + H2O + 2 3 4 5 Tetrahydrodipicolinate ⇌ CoA + N Acetyl L 2 amino 6 oxopimelate  (cytosol)
   Genes: lp_2264PROTEIN_ASSOCIATION: DapDSUBSYSTEM: S_PROTEIN_CLASS: 2.3.1.89

211. 2 methylbutanol dehydrogenase
   H + 2 Methylbutanal + Nicotinamide adenine dinucleotide reduced ⇌ NAD+ + 2 methylbutanol  (cytosol)
   Genes: PROTEIN_ASSOCIATION: SUBSYSTEM: S_Amino_Acid_MetabolismPROTEIN_CLASS:

212. Orotate exchange
   Orotate (orot_b) → Orotate (orot_e)  (extra_organism)
   Genes: PROTEIN_ASSOCIATION: SUBSYSTEM: S_PROTEIN_CLASS:

213. N acetylglucosaminyldiphospho undecaprenol N acetyl beta D mannosaminyltransferase
   UDP N acetyl D mannosamine + Undecaprenyl diphospho N acetyl glucosamine → H + Undecaprenyl diphospho N acetylglucosamine N acetylmannosamine + UDP  (cytosol)
   Genes: lp_0564PROTEIN_ASSOCIATION: TagASUBSYSTEM: S_PROTEIN_CLASS: 2.4.1.187

214. CDP glycerol glycerophosphotransferase
   Undecaprenyl diphospho N acetylglucosamine N acetylmannosamine + CDPglycerol → CMP + H + Undecaprenyl diphospho N acetylglucosamine N acetylmannosamine glycerolphosphate  (cytosol)
   Genes: (lp_0268 or lp_0269)PROTEIN_ASSOCIATION: (TagF1) or (TagF2)SUBSYSTEM: S_PROTEIN_CLASS: 2.7.8.12

215. N Acetyl D glucosamine exchange
   N Acetyl D glucosamine (acgam_e) → N Acetyl D glucosamine (acgam_b)  (extra_organism)
   Genes: PROTEIN_ASSOCIATION: SUBSYSTEM: S_PROTEIN_CLASS:

216. 2 Aminoethyl phosphonate exchange
   2 Aminoethyl phosphonate (2aeppn_e) → 2 Aminoethyl phosphonate (2aeppn_b)  (extra_organism)
   Genes: PROTEIN_ASSOCIATION: SUBSYSTEM: S_PROTEIN_CLASS:

217. L Tryptophan exchange
   L Tryptophan (trp_L_b) → L Tryptophan (trp_L_e)  (extra_organism)
   Genes: PROTEIN_ASSOCIATION: SUBSYSTEM: S_PROTEIN_CLASS:

218. Trehalose exchange
   Trehalose (tre_e) → Trehalose (tre_b)  (extra_organism)
   Genes: PROTEIN_ASSOCIATION: SUBSYSTEM: S_PROTEIN_CLASS:

219. p coumaric acid decarboxylase
   H + 4 Coumarate → 4 vinyl p coumaric acid + CO2  (cytosol)
   Genes: lp_3665PROTEIN_ASSOCIATION: PadASUBSYSTEM: S_PROTEIN_CLASS:

220. nh4 Dissociation
   Ammonium ⇌ H + Ammonia  (cytosol)
   Genes: PROTEIN_ASSOCIATION: SUBSYSTEM: S_Amino_Acid_MetabolismPROTEIN_CLASS:

221. Biotin exchange
   Biotin (btn_b) → Biotin (btn_e)  (extra_organism)
   Genes: PROTEIN_ASSOCIATION: SUBSYSTEM: S_PROTEIN_CLASS:

222. H exchange
   H (h_e) ⇌ H (h_b)  (extra_organism)
   Genes: PROTEIN_ASSOCIATION: SUBSYSTEM: S_PROTEIN_CLASS:

223. polyphosphate kinase
   Diphosphate + ATP → ADP + Inorganic triphosphate  (cytosol)
   Genes: lp_0842PROTEIN_ASSOCIATION: PpkSUBSYSTEM: S_OtherPROTEIN_CLASS: 2.7.4.1

224. L Tyrosine exchange
   L Tyrosine (tyr_L_b) → L Tyrosine (tyr_L_e)  (extra_organism)
   Genes: PROTEIN_ASSOCIATION: SUBSYSTEM: S_PROTEIN_CLASS:

225. L Histidine exchange
   L Histidine (his_L_b) → L Histidine (his_L_e)  (extra_organism)
   Genes: PROTEIN_ASSOCIATION: SUBSYSTEM: S_PROTEIN_CLASS:

226. Folate exchange
   Folate (fol_e) → Folate (fol_b)  (extra_organism)
   Genes: PROTEIN_ASSOCIATION: SUBSYSTEM: S_PROTEIN_CLASS:

227. D Fructose exchange
   D Fructose (fru_e) ⇌ D Fructose (fru_b)  (extra_organism)
   Genes: PROTEIN_ASSOCIATION: SUBSYSTEM: S_PROTEIN_CLASS: Closed in the default model.

228. N acetylmannosamine 6 phoshpate epimerase
   N Acetyl D mannosamine 6 phosphate → N Acetyl D glucosamine 6 phosphate  (cytosol)
   Genes: lp_3571PROTEIN_ASSOCIATION: NanESUBSYSTEM: S_PutativePROTEIN_CLASS:

229. anthranilate synthase
   L Glutamine + Chorismate → L Glutamate + Pyruvate + Anthranilate + H  (cytosol)
   Genes: (lp_1652 and lp_1653)PROTEIN_ASSOCIATION: (TrpE and TrpG)SUBSYSTEM: S_Amino_Acid_MetabolismPROTEIN_CLASS: 4.1.3.27

230. 4 Aminobutanoate exchange
   4 Aminobutanoate (4abut_e) → 4 Aminobutanoate (4abut_b)  (extra_organism)
   Genes: PROTEIN_ASSOCIATION: SUBSYSTEM: S_PROTEIN_CLASS:

231. Sucrose exchange
   Sucrose (sucr_e) ⇌ Sucrose (sucr_b)  (extra_organism)
   Genes: PROTEIN_ASSOCIATION: SUBSYSTEM: S_PROTEIN_CLASS: Closed in the default model.

232. nicotinate nucleotide adenylyltransferase
   Nicotinate D ribonucleotide + H + ATP → Diphosphate + Deamino NAD  (cytosol)
   Genes: lp_1530PROTEIN_ASSOCIATION: NadDSUBSYSTEM: S_PROTEIN_CLASS: 2.7.7.18

233. Ammonium exchange
   Ammonium (nh4_e) → Ammonium (nh4_b)  (extra_organism)
   Genes: PROTEIN_ASSOCIATION: SUBSYSTEM: S_PROTEIN_CLASS:

234. Pyruvate exchange
   Pyruvate (pyr_e) → Pyruvate (pyr_b)  (extra_organism)
   Genes: PROTEIN_ASSOCIATION: SUBSYSTEM: S_PROTEIN_CLASS:

235. 3 methylbutanal dehydrogenase acid forming
   H2O + 3 methylbutanal + NAD+ ⇌ 3 methylbutanoic acid + 2 H + Nicotinamide adenine dinucleotide reduced  (cytosol)
   Genes: PROTEIN_ASSOCIATION: SUBSYSTEM: S_Amino_Acid_MetabolismPROTEIN_CLASS:

236. Cytosine exchange
   Cytosine (csn_e) → Cytosine (csn_b)  (extra_organism)
   Genes: PROTEIN_ASSOCIATION: SUBSYSTEM: S_PROTEIN_CLASS:

237. 6 phospho beta glucosidase
   H2O + 6 Phospho beta D glucosyl 1 4 D glucose → D Glucose 6 phosphate + D Glucose  (cytosol)
   Genes: (lp_3011 or lp_0440 or lp_2777 or lp_2778)PROTEIN_ASSOCIATION: (Pbg6) or (Pbg1) or (Pbg4) or (Pbg5)SUBSYSTEM: S_PROTEIN_CLASS: 3.2.1.86

238. glucose 6 phosphate dehydrogenase
   D Glucose 6 phosphate + NADP+ ⇌ Nicotinamide adenine dinucleotide phosphate reduced + H + 6 phospho D glucono 1 5 lactone  (cytosol)
   Genes: lp_2681PROTEIN_ASSOCIATION: GpdSUBSYSTEM: S_PROTEIN_CLASS: 1.1.1.49

239. Glycerol exchange
   Glycerol (glyc_e) → Glycerol (glyc_b)  (extra_organism)
   Genes: PROTEIN_ASSOCIATION: SUBSYSTEM: S_PROTEIN_CLASS:

240. acetyl CoA C acetyltransferase
   2 Acetyl CoA → Acetoacetyl CoA + CoA  (cytosol)
   Genes: PROTEIN_ASSOCIATION: SUBSYSTEM: S_Lipid__Cell_Wall_MetabolismPROTEIN_CLASS: 2.3.1.9

241. Molybdopterin guanine dinucleotide synthase
   H + Molybdenum cofactor + GTP → Diphosphate + moldybdopterin guanine dinucleotide + H2O  (cytosol)
   Genes: (lp_1491 and lp_1493)PROTEIN_ASSOCIATION: (MobA and MobB)SUBSYSTEM: S_PROTEIN_CLASS:

242. DNA synthesis LPL specific
   0.28 dTTP + 0.22 dGTP + 1.37 H2O + 0.22 dCTP + 1.37 ATP + 0.28 dATP → 1.37 ADP + 0.01 DNA LPL specific + Diphosphate + 1.37 Phosphate + 1.37 H  (cytosol)
   Genes: PROTEIN_ASSOCIATION: SUBSYSTEM: S_Nucleotide_MetabolismPROTEIN_CLASS:

243. 4 Aminobenzoate exchange
   4 Aminobenzoate (4abz_b) → 4 Aminobenzoate (4abz_e)  (extra_organism)
   Genes: PROTEIN_ASSOCIATION: SUBSYSTEM: S_PROTEIN_CLASS:

244. CTP synthase NH3
   Ammonium + UTP + ATP → Phosphate + CTP + ADP + 2 H  (cytosol)
   Genes: lp_0481PROTEIN_ASSOCIATION: PyrGSUBSYSTEM: S_PROTEIN_CLASS: 6.3.4.2

245. RNA synthesis Lplantarum specific
   0.32 GTP + 0.22 UTP + 0.2 CTP + 0.4 H2O + 0.66 ATP → 0.01 RNA LPL specific + 0.4 ADP + Diphosphate + 0.4 H + 0.4 Phosphate  (cytosol)
   Genes: PROTEIN_ASSOCIATION: SUBSYSTEM: S_Nucleotide_MetabolismPROTEIN_CLASS:

246. pyrroline 5 carboxylate reductase
   1 Pyrroline 5 carboxylate + 2 H + Nicotinamide adenine dinucleotide phosphate reduced ⇌ L Proline + NADP+  (cytosol)
   Genes: lp_0561PROTEIN_ASSOCIATION: ProCSUBSYSTEM: S_PROTEIN_CLASS: 1.5.1.2

247. 2 methylpropanol dehydrogenase
   2 methylpropanal + H + Nicotinamide adenine dinucleotide reduced ⇌ NAD+ + 2 methylpropanol  (cytosol)
   Genes: PROTEIN_ASSOCIATION: SUBSYSTEM: S_Amino_Acid_MetabolismPROTEIN_CLASS:

248. nh4 Dissociation extracellular
   Ammonium ⇌ Ammonia + H  (extra_organism)
   Genes: PROTEIN_ASSOCIATION: SUBSYSTEM: S_Amino_Acid_MetabolismPROTEIN_CLASS:

249. R 3 4 Hydroxyphenyl lactate exchange
   R 3 4 Hydroxyphenyl lactate (34hplac_e) → R 3 4 Hydroxyphenyl lactate (34hplac_b)  (extra_organism)
   Genes: PROTEIN_ASSOCIATION: SUBSYSTEM: S_PROTEIN_CLASS:

250. Riboflavin exchange
   Riboflavin (ribflv_e) ⇌ Riboflavin (ribflv_b)  (extra_organism)
   Genes: PROTEIN_ASSOCIATION: SUBSYSTEM: S_PROTEIN_CLASS:

251. 2 methylpropanal exchange
   2 methylpropanal (2mpal_e) → 2 methylpropanal (2mpal_b)  (extra_organism)
   Genes: PROTEIN_ASSOCIATION: SUBSYSTEM: S_PROTEIN_CLASS:

252. R R 2 3 Butanediol exchange
   R R 2 3 Butanediol (btd_RR_e) ⇌ R R 2 3 Butanediol (btd_RR_b)  (extra_organism)
   Genes: PROTEIN_ASSOCIATION: SUBSYSTEM: S_PROTEIN_CLASS: Closed in the default model.

253. Pyridoxamine exchange
   Pyridoxamine (pydam_b) → Pyridoxamine (pydam_e)  (extra_organism)
   Genes: PROTEIN_ASSOCIATION: SUBSYSTEM: S_PROTEIN_CLASS:

254. Thiamin exchange
   Thiamin (thm_b) → Thiamin (thm_e)  (extra_organism)
   Genes: PROTEIN_ASSOCIATION: SUBSYSTEM: S_PROTEIN_CLASS:

255. Benzaldehyde exchange
   Benzaldehyde (bzal_e) → Benzaldehyde (bzal_b)  (extra_organism)
   Genes: PROTEIN_ASSOCIATION: SUBSYSTEM: S_PROTEIN_CLASS:

256. fructose 1 phosphate kinase
   D Fructose 1 phosphate + ATP → ADP + H + D Fructose 1 6 bisphosphate  (cytosol)
   Genes: lp_2096PROTEIN_ASSOCIATION: FruKSUBSYSTEM: S_PROTEIN_CLASS: 2.7.1.56

257. L Valine exchange
   L Valine (val_L_b) → L Valine (val_L_e)  (extra_organism)
   Genes: PROTEIN_ASSOCIATION: SUBSYSTEM: S_PROTEIN_CLASS:

258. cellobiose exchange
   cellobiose (cellb_e) → cellobiose (cellb_b)  (extra_organism)
   Genes: PROTEIN_ASSOCIATION: SUBSYSTEM: S_PROTEIN_CLASS:

259. L Leucine exchange
   L Leucine (leu_L_b) → L Leucine (leu_L_e)  (extra_organism)
   Genes: PROTEIN_ASSOCIATION: SUBSYSTEM: S_PROTEIN_CLASS:

260. L Glutamine exchange
   L Glutamine (gln_L_e) ⇌ L Glutamine (gln_L_b)  (extra_organism)
   Genes: PROTEIN_ASSOCIATION: SUBSYSTEM: S_PROTEIN_CLASS: Closed in the default model.

261. Diacetyl exchange
   Diacetyl (diact_e) → Diacetyl (diact_b)  (extra_organism)
   Genes: PROTEIN_ASSOCIATION: SUBSYSTEM: S_PROTEIN_CLASS:

262. D Mannose exchange
   D Mannose (man_e) ⇌ D Mannose (man_b)  (extra_organism)
   Genes: PROTEIN_ASSOCIATION: SUBSYSTEM: S_PROTEIN_CLASS: Closed in the default model.

263. L Lactate exchange
   L Lactate (lac_L_e) → L Lactate (lac_L_b)  (extra_organism)
   Genes: PROTEIN_ASSOCIATION: SUBSYSTEM: S_PROTEIN_CLASS:

264. Citrate exchange
   Citrate (cit_b) → Citrate (cit_e)  (extra_organism)
   Genes: PROTEIN_ASSOCIATION: SUBSYSTEM: S_PROTEIN_CLASS:

265. NADH oxidase H2O forming
   O2 + 2 H + 2 Nicotinamide adenine dinucleotide reduced → 2 H2O + 2 NAD+  (cytosol)
   Genes: (lp_0760 or lp_0766 or lp_1925 or lp_1941 or lp_3449 or lp_1350)PROTEIN_ASSOCIATION: (Nox1) or (Nox2) or (Nox3) or (Nox4) or (Nox5) or (Nox6)SUBSYSTEM: S_PROTEIN_CLASS:

266. CO2 exchange
   CO2 (co2_e) → CO2 (co2_b)  (extra_organism)
   Genes: PROTEIN_ASSOCIATION: SUBSYSTEM: S_PROTEIN_CLASS:

267. exopolyphosphatase
   H2O + Polyphosphate → Phosphate + 2 H  (cytosol)
   Genes: (lp_0841 or lp_0446 or lp_0843)PROTEIN_ASSOCIATION: (Ppx2) or (Ppx1) or (Ppx3)SUBSYSTEM: S_OtherPROTEIN_CLASS: 3.6.1.11

268. Exchange for Serine
   L Serine (ser_L_b) → L Serine (ser_L_e)  (extra_organism)
   Genes: PROTEIN_ASSOCIATION: SUBSYSTEM: S_PROTEIN_CLASS:

269. L Proline exchange
   L Proline (pro_L_e) ⇌ L Proline (pro_L_b)  (extra_organism)
   Genes: PROTEIN_ASSOCIATION: SUBSYSTEM: S_PROTEIN_CLASS:

270. thiazole phosphate synthesis
   MPT synthase sulfurylated small subunit MoaD SH + NADP+ + Glycine + 1 deoxy D xylulose 5 phosphate → MPT synthase small subunit MoaD + 4 Methyl 5 2 phosphoethyl thiazole + CO2 + 2 H2O + Nicotinamide adenine dinucleotide phosphate reduced + 2 H  (cytosol)
   Genes: lp_1479PROTEIN_ASSOCIATION: MoaDSUBSYSTEM: S_PROTEIN_CLASS:

271. MoaDcysteine sulfur transferase
   MPT synthase small subunit MoaD + L Cysteine + H2O + ATP → MPT synthase sulfurylated small subunit MoaD SH + Diphosphate + L Serine + AMP  (cytosol)
   Genes: ((lp_1479 and lp_1496 and (lp_2325 and lp_2326)) or ((lp_2179 and lp_2180) and lp_1479 and lp_1496))PROTEIN_ASSOCIATION: (MoaD and MoeB and ThiI) or (IscS and MoaD and MoeB)SUBSYSTEM: S_PROTEIN_CLASS:

272. glycine hydroxymethyltransferase
   L Serine + 5 6 7 8 Tetrahydrofolate ⇌ H2O + 5 10 Methylenetetrahydrofolate + Glycine  (cytosol)
   Genes: lp_2375PROTEIN_ASSOCIATION: GlyASUBSYSTEM: S_PROTEIN_CLASS: 2.1.2.1